Pathway: Nucleotide metabolism - Methylobacterium nodulans
KEGG pathway mno01232
Organism: Methylobacterium nodulans (Prokaryotes > Bacteria > Alphaproteobacteria > Methylobacterium)
The steps and any description are KEGG's general ones. This genome's genes are matched to them by orthology.
Class: Pathway map

[Guanine ribonucleotide biosynthesis, IMP => GDP,GTP (module M00050, complete in this genome)]
Step 1: IMP => Xanthosine 5'-phosphate. IMP + NAD+ + H2O <=> Xanthosine 5'-phosphate + NADH + H+ (R01130, EC 1.1.1.205). Catalysed by IMP dehydrogenase: Mnod_1289.
Step 2: Xanthosine 5'-phosphate => GMP. ATP + Xanthosine 5'-phosphate + Ammonia <=> AMP + Diphosphate + GMP (R01230, EC 6.3.5.2). Catalysed by GMP synthase (glutamine-hydrolysing): Mnod_0664, Mnod_1294. Alternatively: ATP + Xanthosine 5'-phosphate + L-Glutamine + H2O <=> AMP + Diphosphate + GMP + L-Glutamate (R01231, EC 6.3.5.2). Catalysed by GMP synthase (glutamine-hydrolysing): Mnod_0664, Mnod_1294.
Step 3: GMP <=> GDP. ATP + GMP <=> ADP + GDP (R00332, EC 2.7.4.8). Catalysed by guanylate kinase: Mnod_2781.
Step 4: GDP <=> GTP. ATP + GDP <=> ADP + GTP (R00330, EC 2.7.4.6). Catalysed by nucleoside-diphosphate kinase: Mnod_4923.

[Pyrimidine ribonucleotide biosynthesis, UMP => UDP/UTP,CDP/CTP (module M00052, complete in this genome)]
Step 1: UMP <=> UDP. ATP + UMP <=> ADP + UDP (R00158, EC 2.7.4.22). Catalysed by uridylate kinase: Mnod_1538.
Step 2: UDP <=> UTP. ATP + UDP <=> ADP + UTP (R00156, EC 2.7.4.6). Catalysed by nucleoside-diphosphate kinase: Mnod_4923.
Step 3: UTP => CTP. ATP + UTP + Ammonia <=> ADP + Orthophosphate + CTP (R00571, EC 6.3.4.2). Catalysed by CTP synthase: Mnod_5568. Alternatively: ATP + UTP + L-Glutamine + H2O <=> ADP + Orthophosphate + CTP + L-Glutamate (R00573, EC 6.3.4.2). Catalysed by CTP synthase: Mnod_5568.
Step 4: CTP <=> CDP. ATP + CDP <=> ADP + CTP (R00570, EC 2.7.4.6). Catalysed by nucleoside-diphosphate kinase: Mnod_4923.

[Adenine ribonucleotide degradation, AMP => Urate (module M00958, complete in this genome)]
Step 1: AMP => IMP. Reaction R00181. No gene is listed for this step.
Step 2: IMP => Inosine. IMP + H2O <=> Inosine + Orthophosphate (R01126, EC 3.1.3.5). Catalysed by 5'/3'-nucleotidase: Mnod_7398; 5'-nucleotidase / UDP-sugar diphosphatase: Mnod_4645.
Step 3: From the substrate of step 1: AMP => Adenosine. AMP + H2O <=> Adenosine + Orthophosphate (R00183, EC 3.1.3.5). Catalysed by 5'/3'-nucleotidase: Mnod_7398; 5'-nucleotidase / UDP-sugar diphosphatase: Mnod_4645.
Step 4: Adenosine => Inosine. Adenosine + H2O <=> Inosine + Ammonia (R01560, EC 3.5.4.4). Catalysed by purine-nucleoside/S-methyl-5'-thioadenosine phosphorylase / adenosine deaminase: Mnod_5255.
Step 5: Inosine <=> Hypoxanthine. Inosine + Orthophosphate <=> Hypoxanthine + alpha-D-Ribose 1-phosphate (R01863, EC 2.4.2.1). Catalysed by purine-nucleoside phosphorylase: Mnod_0509; purine-nucleoside/S-methyl-5'-thioadenosine phosphorylase / adenosine deaminase: Mnod_5255.
Step 6: Hypoxanthine => Xanthine. Hypoxanthine + NAD+ + H2O <=> Xanthine + NADH + H+ (R01768, EC 1.17.1.4). Catalysed by xanthine dehydrogenase YagR molybdenum-binding subunit: Mnod_2924, Mnod_8337; xanthine dehydrogenase YagS FAD-binding subunit: Mnod_2923, Mnod_8336; xanthine dehydrogenase YagT iron-sulfur-binding subunit: Mnod_2922, Mnod_8335.
Step 7: Xanthine => Urate. Xanthine + NAD+ + H2O <=> Urate + NADH + H+ (R02103, EC 1.17.1.4). Catalysed by xanthine dehydrogenase YagR molybdenum-binding subunit: Mnod_2924, Mnod_8337; xanthine dehydrogenase YagS FAD-binding subunit: Mnod_2923, Mnod_8336; xanthine dehydrogenase YagT iron-sulfur-binding subunit: Mnod_2922, Mnod_8335.

[Adenine ribonucleotide biosynthesis, IMP => ADP,ATP (module M00049, complete in this genome)]
Step 1: IMP => N6-(1,2-Dicarboxyethyl)-AMP. GTP + IMP + L-Aspartate <=> GDP + Orthophosphate + N6-(1,2-Dicarboxyethyl)-AMP (R01135, EC 6.3.4.4). Catalysed by adenylosuccinate synthase: Mnod_7581.
Step 2: N6-(1,2-Dicarboxyethyl)-AMP => AMP. N6-(1,2-Dicarboxyethyl)-AMP <=> Fumarate + AMP (R01083, EC 4.3.2.2). Catalysed by adenylosuccinate lyase: Mnod_7577.
Step 3: AMP <=> ADP. ATP + AMP <=> 2 ADP (R00127, EC 2.7.4.3). Catalysed by adenylate kinase: Mnod_1929.
Step 4: ADP <=> ATP. ATP + NDP <=> ADP + Nucleoside triphosphate (R00331, EC 2.7.4.6). Catalysed by nucleoside-diphosphate kinase: Mnod_4923.

[Guanine ribonucleotide degradation, GMP => Urate (module M00959, complete in this genome)]
Step 1: GMP => Guanosine. GMP + H2O <=> Guanosine + Orthophosphate (R01227, EC 3.1.3.5). Catalysed by 5'/3'-nucleotidase: Mnod_7398; 5'-nucleotidase / UDP-sugar diphosphatase: Mnod_4645.
Step 2: Guanosine <=> Guanine. Guanosine + Orthophosphate <=> Guanine + alpha-D-Ribose 1-phosphate (R02147, EC 2.4.2.1). Catalysed by purine-nucleoside phosphorylase: Mnod_0509; purine-nucleoside/S-methyl-5'-thioadenosine phosphorylase / adenosine deaminase: Mnod_5255.
Step 3: Guanine => Xanthine. Guanine + H2O <=> Xanthine + Ammonia (R01676, EC 3.5.4.3). Catalysed by guanine deaminase: Mnod_4655, Mnod_8645.
Step 4: Xanthine => Urate. Reaction R02103 (Mnod_2924, Mnod_8337, Mnod_2923, Mnod_8336, Mnod_2922, Mnod_8335), as in step 7 of module M00958.

[Deoxyribonucleotide biosynthesis, ADP/GDP/CDP/UDP => dATP/dGTP/dCTP/dUTP (module M00053, partly present)]
Step 1: ADP => dADP. dADP + Thioredoxin disulfide + H2O <=> Thioredoxin + ADP (R02017, EC 1.17.4.1). Catalysed by ribonucleoside-diphosphate reductase alpha chain: Mnod_6038.
Step 2: dADP <=> dATP. ATP + dADP <=> ADP + dATP (R01137, EC 2.7.4.6). Catalysed by nucleoside-diphosphate kinase: Mnod_4923.
Step 3: New starting compound: GDP => dGDP. dGDP + Thioredoxin disulfide + H2O <=> GDP + Thioredoxin (R02019, EC 1.17.4.1). Catalysed by ribonucleoside-diphosphate reductase alpha chain: Mnod_6038.
Step 4: dGDP <=> dGTP. ATP + dGDP <=> ADP + dGTP (R01857, EC 2.7.4.6). Catalysed by nucleoside-diphosphate kinase: Mnod_4923.
Step 5: New starting compound: CDP => dCDP. dCDP + Thioredoxin disulfide + H2O <=> Thioredoxin + CDP (R02024, EC 1.17.4.1). Catalysed by ribonucleoside-diphosphate reductase alpha chain: Mnod_6038.
Step 6: dCDP <=> dCTP. ATP + dCDP <=> ADP + dCTP (R02326, EC 2.7.4.6). Catalysed by nucleoside-diphosphate kinase: Mnod_4923.
Step 7: New starting compound: UDP <=> dUDP. dUDP + Thioredoxin disulfide + H2O <=> Thioredoxin + UDP (R02018, EC 1.17.4.1). Catalysed by ribonucleoside-diphosphate reductase alpha chain: Mnod_6038.
Step 8: dUDP <=> dUTP. ATP + dUDP <=> ADP + dUTP (R02331, EC 2.7.4.6). Catalysed by nucleoside-diphosphate kinase: Mnod_4923.

[Pyrimidine deoxyribonucleotide biosynthesis, UDP => dTTP (module M00938, partly present)]
Step 1: UDP <=> dUDP. Reaction R02018 (Mnod_6038), as in step 7 of module M00053.
Step 2: dUDP <=> dUTP. Reaction R02331 (Mnod_4923), as in step 8 of module M00053.
Step 3: dUTP => dUMP. dUTP + H2O <=> dUMP + Diphosphate (R02100, EC 3.6.1.23). Catalysed by dUTP diphosphatase: Mnod_5342.
Step 4: dUMP => dTMP. dUMP + 5,10-Methylenetetrahydrofolate <=> Dihydrofolate + dTMP (R02101, EC 2.1.1.45). Catalysed by thymidylate synthase: Mnod_0699.
Step 5: dTMP => dTDP. ATP + dTMP <=> ADP + dTDP (R02094, EC 2.7.4.9). Catalysed by dTMP kinase: Mnod_6923.
Step 6: dTDP <=> dTTP. ATP + dTDP <=> ADP + dTTP (R02093, EC 2.7.4.6). Catalysed by nucleoside-diphosphate kinase: Mnod_4923.

[Further reactions]
* AMP => Adenine. AMP + H2O <=> Adenine + D-Ribose 5-phosphate (R00182, EC 3.2.2.4). Catalysed by AMP nucleosidase: Mnod_4743.
* Adenine <=> AMP. AMP + Diphosphate <=> Adenine + 5-Phospho-alpha-D-ribose 1-diphosphate (R00190, EC 2.4.2.7). Catalysed by adenine phosphoribosyltransferase: Mnod_7279.
* Adenine => Hypoxanthine. Adenine + H2O <=> Hypoxanthine + Ammonia (R01244, EC 3.5.4.2). Catalysed by adenine deaminase: Mnod_0385.
* Hypoxanthine => IMP. IMP + Diphosphate <=> Hypoxanthine + 5-Phospho-alpha-D-ribose 1-diphosphate (R01132, EC 2.4.2.8). Catalysed by hypoxanthine phosphoribosyltransferase: Mnod_1156.
* dGTP => Deoxyguanosine. dGTP + H2O <=> Deoxyguanosine + Triphosphate (R01856, EC 3.1.5.1). Catalysed by dGTPase: Mnod_2170.
* dGMP => Deoxyguanosine. dGMP + H2O <=> Deoxyguanosine + Orthophosphate (R01968, EC 3.1.3.5, 3.1.3.89). Catalysed by 5'/3'-nucleotidase: Mnod_7398; 5'-nucleotidase: Mnod_6705; 5'-nucleotidase / UDP-sugar diphosphatase: Mnod_4645.
* Deoxyguanosine <=> Guanine. Deoxyguanosine + Orthophosphate <=> Guanine + 2-Deoxy-D-ribose 1-phosphate (R01969, EC 2.4.2.1). Catalysed by purine-nucleoside phosphorylase: Mnod_0509.
* Guanine => GMP. GMP + Diphosphate <=> Guanine + 5-Phospho-alpha-D-ribose 1-diphosphate (R01229, EC 2.4.2.22, 2.4.2.8). Catalysed by hypoxanthine phosphoribosyltransferase: Mnod_1156; xanthine phosphoribosyltransferase: Mnod_7666.
* dGMP <=> dGDP. ATP + dGMP <=> ADP + dGDP (R02090, EC 2.7.4.8). Catalysed by guanylate kinase: Mnod_2781.
* Uracil => UMP. UMP + Diphosphate <=> Uracil + 5-Phospho-alpha-D-ribose 1-diphosphate (R00966, EC 2.4.2.9). Catalysed by uracil phosphoribosyltransferase: Mnod_0465.
* UMP => Uridine. UMP + H2O <=> Uridine + Orthophosphate (R00963, EC 3.1.3.5). Catalysed by 5'/3'-nucleotidase: Mnod_7398; 5'-nucleotidase / UDP-sugar diphosphatase: Mnod_4645.
* CMP => Cytidine. CMP + H2O <=> Cytidine + Orthophosphate (R00511, EC 3.1.3.5). Catalysed by 5'/3'-nucleotidase: Mnod_7398; 5'-nucleotidase / UDP-sugar diphosphatase: Mnod_4645.
* CMP <=> CDP. ATP + CMP <=> ADP + CDP (R00512, EC 2.7.4.25). Catalysed by CMP/dCMP kinase: Mnod_7108.
* Cytidine => Uridine. Cytidine + H2O <=> Uridine + Ammonia (R01878, EC 3.5.4.5). Catalysed by cytidine deaminase: Mnod_0510.
* dUMP => dUDP. ATP + dUMP <=> ADP + dUDP (R02098, EC 2.7.4.9). Catalysed by dTMP kinase: Mnod_6923.
* dUMP => Deoxyuridine. dUMP + H2O <=> Deoxyuridine + Orthophosphate (R02102, EC 3.1.3.5, 3.1.3.89). Catalysed by 5'/3'-nucleotidase: Mnod_7398; 5'-nucleotidase: Mnod_6705; 5'-nucleotidase / UDP-sugar diphosphatase: Mnod_4645.
* dCMP => Deoxycytidine. dCMP + H2O <=> Deoxycytidine + Orthophosphate (R01664, EC 3.1.3.5, 3.1.3.89). Catalysed by 5'/3'-nucleotidase: Mnod_7398; 5'-nucleotidase: Mnod_6705; 5'-nucleotidase / UDP-sugar diphosphatase: Mnod_4645.
* dCMP <=> dCDP. ATP + dCMP <=> ADP + dCDP (R01665, EC 2.7.4.25). Catalysed by CMP/dCMP kinase: Mnod_7108.
* Deoxycytidine => Deoxyuridine. Deoxycytidine + H2O <=> Deoxyuridine + Ammonia (R02485, EC 3.5.4.5). Catalysed by cytidine deaminase: Mnod_0510.
* dCTP => dUTP. dCTP + H2O <=> dUTP + Ammonia (R02325, EC 3.5.4.13). Catalysed by dCTP deaminase: Mnod_7450.
* dTMP => Thymidine. dTMP + H2O <=> Thymidine + Orthophosphate (R01569, EC 3.1.3.5, 3.1.3.89). Catalysed by 5'/3'-nucleotidase: Mnod_7398; 5'-nucleotidase: Mnod_6705; 5'-nucleotidase / UDP-sugar diphosphatase: Mnod_4645.
* dTTP => dTMP. dTTP + H2O <=> dTMP + Diphosphate (R11323, EC 3.6.1.9, 3.6.1.-). Catalysed by nucleoside triphosphate diphosphatase: Mnod_6550; nucleoside triphosphate pyrophosphatase: Mnod_1274, Mnod_3344.
* Adenosine <=> Adenine. Adenosine + Orthophosphate <=> Adenine + alpha-D-Ribose 1-phosphate (R01561, EC 2.4.2.1). Catalysed by purine-nucleoside phosphorylase: Mnod_0509; purine-nucleoside/S-methyl-5'-thioadenosine phosphorylase / adenosine deaminase: Mnod_5255.
* Xanthine => Xanthosine 5'-phosphate. Xanthosine 5'-phosphate + Diphosphate <=> Xanthine + 5-Phospho-alpha-D-ribose 1-diphosphate (R02142, EC 2.4.2.22, 2.4.2.8). Catalysed by hypoxanthine phosphoribosyltransferase: Mnod_1156; xanthine phosphoribosyltransferase: Mnod_7666.
* Xanthosine 5'-phosphate => Xanthosine. Xanthosine 5'-phosphate + H2O <=> Xanthosine + Orthophosphate (R02719, EC 3.1.3.5). Catalysed by 5'/3'-nucleotidase: Mnod_7398; 5'-nucleotidase / UDP-sugar diphosphatase: Mnod_4645.
* Xanthosine <=> Xanthine. Xanthosine + Orthophosphate <=> Xanthine + alpha-D-Ribose 1-phosphate (R02297, EC 2.4.2.1). Catalysed by purine-nucleoside phosphorylase: Mnod_0509.
* ATP => AMP. ATP + H2O <=> AMP + Diphosphate (R00087, EC 3.6.1.9). Catalysed by nucleoside triphosphate diphosphatase: Mnod_6550.
* GTP => GMP. GTP + H2O <=> GMP + Diphosphate (R00426, EC 3.6.1.9). Catalysed by nucleoside triphosphate diphosphatase: Mnod_6550.
* UTP => UMP. UTP + H2O <=> UMP + Diphosphate (R00662, EC 3.6.1.9, 3.6.1.-). Catalysed by nucleoside triphosphate diphosphatase: Mnod_6550; nucleoside triphosphate pyrophosphatase: Mnod_1274, Mnod_3344.
* CTP => CMP. CTP + H2O <=> CMP + Diphosphate (R00515, EC 3.6.1.9, 3.6.1.-). Catalysed by nucleoside triphosphate diphosphatase: Mnod_6550; nucleoside triphosphate pyrophosphatase: Mnod_1274, Mnod_3344.
* XTP => Xanthosine 5'-phosphate. XTP + H2O <=> Xanthosine 5'-phosphate + Diphosphate (R02720, EC 3.6.1.66). Catalysed by XTP/dITP diphosphohydrolase: Mnod_4764.
* dIDP <=> dITP. ATP + dIDP <=> ADP + dITP (R03530, EC 2.7.4.6). Catalysed by nucleoside-diphosphate kinase: Mnod_4923.
* dITP => 2'-Deoxyinosine 5'-phosphate. dITP + H2O <=> 2'-Deoxyinosine 5'-phosphate + Diphosphate (R03531, EC 3.6.1.66). Catalysed by XTP/dITP diphosphohydrolase: Mnod_4764.
* 2'-Deoxyinosine 5'-phosphate => Deoxyinosine. 2'-Deoxyinosine 5'-phosphate + H2O <=> Deoxyinosine + Orthophosphate (R12958, EC 3.1.3.5, 3.1.3.89). Catalysed by 5'/3'-nucleotidase: Mnod_7398; 5'-nucleotidase: Mnod_6705; 5'-nucleotidase / UDP-sugar diphosphatase: Mnod_4645.
* Deoxyinosine <=> Hypoxanthine. Deoxyinosine + Orthophosphate <=> Hypoxanthine + 2-Deoxy-D-ribose 1-phosphate (R02748, EC 2.4.2.1). Catalysed by purine-nucleoside phosphorylase: Mnod_0509.
* IDP <=> ITP. ATP + IDP <=> ADP + ITP (R00722, EC 2.7.4.6). Catalysed by nucleoside-diphosphate kinase: Mnod_4923.
* dAMP <=> dADP. ATP + dAMP <=> ADP + dADP (R01547, EC 2.7.4.3). Catalysed by adenylate kinase: Mnod_1929.
* dAMP => Deoxyadenosine. dAMP + H2O <=> Deoxyadenosine + Orthophosphate (R02088, EC 3.1.3.5, 3.1.3.89). Catalysed by 5'/3'-nucleotidase: Mnod_7398; 5'-nucleotidase: Mnod_6705; 5'-nucleotidase / UDP-sugar diphosphatase: Mnod_4645.
* Deoxyadenosine <=> Adenine. Deoxyadenosine + Orthophosphate <=> Adenine + 2-Deoxy-D-ribose 1-phosphate (R02557, EC 2.4.2.1). Catalysed by purine-nucleoside phosphorylase: Mnod_0509.

[Modules complete in this genome]
* Adenine ribonucleotide biosynthesis, IMP => ADP,ATP (M00049)
* Guanine ribonucleotide biosynthesis, IMP => GDP,GTP (M00050)
* Pyrimidine ribonucleotide biosynthesis, UMP => UDP/UTP,CDP/CTP (M00052)
* Guanine ribonucleotide degradation, GMP => Urate (M00959)
* Adenine ribonucleotide degradation, AMP => Urate (M00958)
